Cardiolipin Biosynthesis CL(18:1(11Z)/22:6(4Z,7Z,10Z,13Z,16Z,19Z)/22:5(4Z,7Z,10Z,13Z,16Z)/18:1(9Z)) (SMP0079070, PW080086)

Organism: Bos taurus
Category: Metabolic

Summary
Cardiolipin (CL) is an important component of the inner mitochondrial membrane where it constitutes about 20% of the total lipid composition. It is essential for the optimal function of numerous enzymes that are involved in mitochondrial energy metabolism. (Wikipedia) Cardiolipin biosynthesis occurs mainly in the mitochondria, but there also exists an alternative synthesis route for CDP-diacylglycerol that takes place in the endoplasmic reticulum. This second route may supplement this pathway. All membrane-localized enzymes are coloured dark green in the image. First, dihydroxyacetone phosphate (or glycerone phosphate) from glycolysis is used by the cytosolic enzyme glycerol-3-phosphate dehydrogenase [NAD(+)] to synthesize sn-glycerol 3-phosphate. Second, the mitochondrial outer membrane enzyme glycerol-3-phosphate acyltransferase esterifies an acyl-group to the sn-1 position of sn-glycerol 3-phosphate to form 1-acyl-sn-glycerol 3-phosphate (lysophosphatidic acid or LPA). Third, the enzyme 1-acyl-sn-glycerol-3-phosphate acyltransferase converts LPA into phosphatidic acid (PA or 1,2-diacyl-sn-glycerol 3-phosphate) by esterifying an acyl-group to the sn-2 position of the glycerol backbone. PA is then transferred to the inner mitochondrial membrane to continue cardiolipin synthesis. Fourth, magnesium-dependent phosphatidate cytidylyltransferase catalyzes the conversion of PA into CDP-diacylglycerol. Fifth, CDP-diacylglycerol--glycerol-3-phosphate 3-phosphatidyltransferase synthesizes phosphatidylglycerophosphate (PGP). Sixth, phosphatidylglycerophosphatase and protein-tyrosine phosphatase dephosphorylates PGP to form phosphatidylglycerol (PG). Last, cardiolipin synthase catalyzes the synthesis of cardiolipin by transferring a phosphatidyl group from a second CDP-diacylglycerol to PG. It requires a divalent metal cation cofactor.

Proteins
Glycerol-3-phosphate dehydrogenase [NAD(+)], cytoplasmic (GPD1, Q5EA88); Phosphatidate cytidylyltransferase 2 (CDS2, A0JNC1); Dihydroxyacetone phosphate acyltransferase (GNPAT, A4IF87); CDP-diacylglycerol--glycerol-3-phosphate 3-phosphatidyltransferase, mitochondrial (PGS1, Q2KJ28); CRLS1 protein (CRLS1, A5PJS7); Protein tyrosine phosphatase, mitochondrial 1 (PTPMT1, Q2NKZ7); 1-acyl-sn-glycerol-3-phosphate acyltransferase delta (AGPAT4, Q5E9R2)

Metabolites
CDP-DG(18:1(11Z)/22:6(4Z,7Z,10Z,13Z,16Z,19Z)); CDP-DG(22:5(4Z,7Z,10Z,13Z,16Z)/18:1(9Z)); CL(18:1(11Z)/22:6(4Z,7Z,10Z,13Z,16Z,19Z)/22:5(4Z,7Z,10Z,13Z,16Z)/18:1(9Z)); Coenzyme A; Cytidine monophosphate; Cytidine triphosphate; Dihydroxyacetone phosphate; Docosahexaenoyl-CoA; Glycerol 3-phosphate; Hydrogen Ion; LPA(18:1(11Z)/0:0); NAD; NADH; PA(18:1(11Z)/22:6(4Z,7Z,10Z,13Z,16Z,19Z)); PG(18:1(11Z)/22:6(4Z,7Z,10Z,13Z,16Z,19Z)); PGP(18:1(11Z)/22:6(4Z,7Z,10Z,13Z,16Z,19Z)); Phosphate; Pyrophosphate; Water; cis-Vaccenoyl-CoA

Reactions and transport
1. NADH + Dihydroxyacetone phosphate + Hydrogen Ion => NAD + Glycerol 3-phosphate; catalysed by Glycerol-3-phosphate dehydrogenase [NAD(+)], cytoplasmic (GPD1)
2. Glycerol 3-phosphate + cis-Vaccenoyl-CoA => Coenzyme A + LPA(18:1(11Z)/0:0); catalysed by Dihydroxyacetone phosphate acyltransferase (GNPAT)
3. Docosahexaenoyl-CoA + LPA(18:1(11Z)/0:0) => Coenzyme A + PA(18:1(11Z)/22:6(4Z,7Z,10Z,13Z,16Z,19Z)); catalysed by 1-acyl-sn-glycerol-3-phosphate acyltransferase delta (AGPAT4)
4. Transport: PA(18:1(11Z)/22:6(4Z,7Z,10Z,13Z,16Z,19Z)) [Mitochondrial Outer Membrane] => PA(18:1(11Z)/22:6(4Z,7Z,10Z,13Z,16Z,19Z)) [Mitochondrial Inner Membrane]
5. Cytidine triphosphate + PA(18:1(11Z)/22:6(4Z,7Z,10Z,13Z,16Z,19Z)) => CDP-DG(18:1(11Z)/22:6(4Z,7Z,10Z,13Z,16Z,19Z)) + Pyrophosphate; catalysed by Phosphatidate cytidylyltransferase 2 (CDS2); EC 2.7.7.41
6. CDP-DG(18:1(11Z)/22:6(4Z,7Z,10Z,13Z,16Z,19Z)) + Glycerol 3-phosphate => Cytidine monophosphate + PGP(18:1(11Z)/22:6(4Z,7Z,10Z,13Z,16Z,19Z)); catalysed by CDP-diacylglycerol--glycerol-3-phosphate 3-phosphatidyltransferase, mitochondrial (PGS1); EC 2.7.8.5
7. Water + PGP(18:1(11Z)/22:6(4Z,7Z,10Z,13Z,16Z,19Z)) => Phosphate + PG(18:1(11Z)/22:6(4Z,7Z,10Z,13Z,16Z,19Z)); catalysed by Protein tyrosine phosphatase, mitochondrial 1 (PTPMT1)
8. CDP-DG(22:5(4Z,7Z,10Z,13Z,16Z)/18:1(9Z)) + PG(18:1(11Z)/22:6(4Z,7Z,10Z,13Z,16Z,19Z)) => Cytidine monophosphate + CL(18:1(11Z)/22:6(4Z,7Z,10Z,13Z,16Z,19Z)/22:5(4Z,7Z,10Z,13Z,16Z)/18:1(9Z)); catalysed by CRLS1 protein (CRLS1)

Linked pathways
Glycolysis via Dihydroxyacetone phosphate